Lipopolysaccharide biosynthesis in Helicobacter pylori v225d
Subsystem of AGORA2 Helicobacter pylori v225d, a genome-scale metabolic model of Helicobacter pylori v225d, version 2.01. It holds 31 reactions and 22 genes.
Reactions are grouped by the subsystem they have in other AGORA2 strains.

- D-Arabinose 5-phosphate + H2O + Phosphoenolpyruvate <-> 3-Deoxy-D-manno-octulosonate 8-phosphate + phosphate in the cytoplasm. 3-deoxy-D-manno-octulosonic-acid 8-phosphate synthease, reversible (EC 2.5.1.55), encoded by HPV225_RS00015.
- H2O + 3-Deoxy-D-manno-octulosonate 8-phosphate -> 3-Deoxy-D-manno-2-octulosonate + phosphate in the cytoplasm. 3-deoxy-manno-octulosonate-8-phosphatase (EC 3.1.3.45), encoded by WP_000593769.1 or HPV225_RS07570.
- CTP + 3-Deoxy-D-manno-2-octulosonate -> CMP-3-deoxy-D-manno-octulosonate + Diphosphate in the cytoplasm. 3-deoxy-manno-octulosonate cytidylyltransferase (EC 2.7.7.38), encoded by HPV225_RS01135 or HPV225_RS01055 or HPV225_RS07740 or WP_000656887.1.
- CMP-3-deoxy-D-manno-octulosonate + KDO-lipid IV(A) <-> CMP + H+ + KDO(2)-lipid IV(A) in the cytoplasm. 3-deoxy-D-manno-octulosonic acid transferase (EC 2.4.99.13), no gene assigned.
- Dodecanoyl-ACP (n-C12:0ACP) + KDO(2)-lipid IV(A) -> acyl carrier protein + KDO(2)-lipid IV(A) with laurate in the cytoplasm. Endotoxin Synthesis (lauroyl transferase) (EC 2.3.1.-), encoded by HPV225_RS01375.
- KDO(2)-lipid IV(A) with laurate + Myristoyl-ACP (n-C14:0ACP) -> acyl carrier protein + KDO(2)-lipid (A) in the cytoplasm. Endotoxin Synthesis (myristoyl transferase) (EC 2.3.1.-), no gene assigned.
- ADP-L-glycero-D-manno-heptose + KDO(2)-lipid (A) -> ADP + H+ + heptosyl-kdo2-lipidA in the cytoplasm. heptosyltransferase I (LPS core synthesis) (EC 2.4.1.-), encoded by HPV225_RS01370 or WP_000684657.1.
- ADP-L-glycero-D-manno-heptose + heptosyl-kdo2-lipidA -> ADP + H+ + heptosyl-heptosyl-kdo2-lipidA in the cytoplasm. heptosyltransferase II (LPS core synthesis) (EC 2.4.1.-), encoded by HPV225_RS06570 or HPV225_RS05675 or HPV225_RS06160.
- ATP + heptosyl-heptosyl-kdo2-lipidA -> ADP + H+ + phospho-heptosyl-heptosyl-kdo2-lipidA in the cytoplasm. LPS heptose kinase I (LPS core synthesis) (EC 2.7.1.166), no gene assigned.
- ADP-L-glycero-D-manno-heptose + phospho-heptosyl-heptosyl-kdo2-lipidA -> ADP + H+ + heptosyl-phospho-heptosyl-heptosyl-kdo2-lipidA in the cytoplasm. heptosyltransferase III (LPS core synthesis) (EC 2.4.1.-), no gene assigned.
- ATP + heptosyl-phospho-heptosyl-heptosyl-kdo2-lipidA -> ADP + H+ + phospho-heptosyl-phospho-heptosyl-heptosyl-kdo2-lipidA in the cytoplasm. LPS heptose kinase II (LPS core synthesis) (EC 2.7.1.167), no gene assigned.
- CMP-3-deoxy-D-manno-octulosonate + phospho-heptosyl-phospho-heptosyl-heptosyl-kdo2-lipidA -> CMP + H+ + kdo-phospho-heptosyl-phospho-heptosyl-heptosyl-kdo2-lipidA in the cytoplasm. 3-deoxy-D-manno-octulosonic acid transferase III (LPS core biosynthesis) (EC 2.4.99.12), no gene assigned.
- dTDP-L-rhamnose + kdo-phospho-heptosyl-phospho-heptosyl-heptosyl-kdo2-lipidA -> dTDP + H+ + inner core oligosaccharide lipid A (E coli) in the cytoplasm. rhamnosyltransferase I (LPS core biosynthesis) (EC 2.4.1.-), no gene assigned.
- inner core oligosaccharide lipid A (E coli) + UDPglucose -> glucosyl-inner core oligosaccharide lipid A + H+ + UDP in the cytoplasm. glucosyltransferase I (LPS core synthesis) (EC 2.4.1.-), no gene assigned.
- glucosyl-inner core oligosaccharide lipid A + UDPglucose -> galactosyl-glucosyl-inner core oligosaccharide lipid A + H+ + UDP in the cytoplasm. galactosyltransferase I (LPS core synthesis) (EC 2.4.1.-), no gene assigned.
- galactosyl-glucosyl-inner core oligosaccharide lipid A + UDPglucose -> glucosyl-galactosyl-glucosyl-inner core oligosaccharide lipid A + H+ + UDP in the cytoplasm. glucosyltransferase II (LPS core synthesis) (EC 2.4.1.-), no gene assigned.
- glucosyl-galactosyl-glucosyl-inner core oligosaccharide lipid A + UDPglucose -> glucosyl-glucosyl-galactosyl-glucosyl-inner core oligosaccharide lipid A + H+ + UDP in the cytoplasm. glucosyltransferase III (LPS core synthesis) (EC 2.4.1.-), no gene assigned.
- ADP-L-glycero-D-manno-heptose + glucosyl-glucosyl-galactosyl-glucosyl-inner core oligosaccharide lipid A -> ADP + core oligosaccharide lipid A + H+ in the cytoplasm. heptosyltransferase IV (LPS core synthesis) (EC 2.4.1.56), no gene assigned.
- CMP-3-deoxy-D-manno-octulosonate + 2,3,23-Tetrakis(beta-hydroxymyristoyl)-D-glucosaminyl-1,6-beta-D-glucosamine 1,4-bisphosphate -> CMP + H+ + KDO-lipid IV(A) in the cytoplasm. 3-deoxy-D-manno-octulosonic acid transferase (EC 2.4.99.12), no gene assigned.
- D-Arabinose + Pyruvate -> 3-Deoxy-D-manno-2-octulosonate in the cytoplasm. 3-Deoxy-D-manno-octulosonate synthase (EC 4.1.2.23), no gene assigned.
- Sedoheptulose 7-phosphate <-> D-Glycero-D-manno-heptose 7-phosphate in the cytoplasm. sedoheptulose 7-phosphate isomerase (reversible) (EC 5.3.1.-), no gene assigned.
- ATP + D-Glycero-D-manno-heptose 7-phosphate -> ADP + D-Glycero-D-manno-heptose 1,7-bisphosphate + H+ in the cytoplasm. D-glycero-D-manno-heptose 7-phosphate kinase (EC 2.7.1.167, 2.7.7.70), no gene assigned.
- D-Glycero-D-manno-heptose 1,7-bisphosphate + H2O -> D-Glycero-D-manno-heptose 1-phosphate + phosphate in the cytoplasm. D-glycero-D-manno-heptose 1,7-bisphosphate phosphatase (EC 3.1.3.82, 3.1.3.83), encoded by HPV225_RS04135.
- ATP + D-Glycero-D-manno-heptose 1-phosphate + H+ -> ADP-D-glycero-D-manno-heptose + Diphosphate in the cytoplasm. D-glycero-D-manno-hepose 1-phosphate adenyltransferase (EC 2.7.1.167, 2.7.7.70), no gene assigned.
- ADP-D-glycero-D-manno-heptose -> ADP-L-glycero-D-manno-heptose in the cytoplasm. ADP-D-glycero-D-manno-heptose epimerase (EC 5.1.3.20), encoded by HPV225_RS04130.
- dTDP-4-dehydro-6-deoxy-L-mannose(2-) + H+ + NADPH <-> dTDP-L-rhamnose + NADP+ in the cytoplasm. dTDP-4-dehydrorhamnose reductase, reversible (EC 1.1.1.133), no gene assigned.
- H2O + UDP-3-O-(3-hydroxytetradecanoyl)-N-acetylglucosamine -> Acetate + UDP-3-O-(3-hydroxytetradecanoyl)-D-glucosamine in the cytoplasm. UDP-3-O-acetylglucosamine deacetylase (EC 3.5.1.108), encoded by HPV225_RS01930 or WP_000815188.1.
- (R)-3-Hydroxytetradecanoyl-[acyl-carrier protein] + UDP-3-O-(3-hydroxytetradecanoyl)-D-glucosamine -> acyl carrier protein + H+ + UDP-2,3-bis(3-hydroxytetradecanoyl)glucosamine in the cytoplasm. UDP-3-O-(3-hydroxymyristoyl)glucosamine acyltransferase (EC 2.3.1.191), encoded by HPV225_RS00960.
- 2,3-Bis(3-hydroxytetradecanoyl)-beta-D-glucosaminyl 1-phosphate + UDP-2,3-bis(3-hydroxytetradecanoyl)glucosamine -> H+ + Lipid A Disaccharide + UDP in the cytoplasm. Lipid A disaccaride synthase (EC 2.4.1.182), encoded by WP_001142294.1 or HPV225_RS04170.
- ATP + Lipid A Disaccharide -> ADP + H+ + 2,3,23-Tetrakis(beta-hydroxymyristoyl)-D-glucosaminyl-1,6-beta-D-glucosamine 1,4-bisphosphate in the cytoplasm. Tetraacyldisaccharide 4kinase (EC 2.7.1.130), encoded by HPV225_RS01615 or WP_000833971.1.
- H2O + UDP-2,3-bis(3-hydroxytetradecanoyl)glucosamine -> 2 H+ + 2,3-Bis(3-hydroxytetradecanoyl)-beta-D-glucosaminyl 1-phosphate + UMP in the cytoplasm. UDP-sugar hydrolase (EC 3.6.1.45), no gene assigned.

Genes: HPV225_RS04130, HPV225_RS01375, HPV225_RS04135, HPV225_RS01370, WP_000684657.1, HPV225_RS06570, HPV225_RS05675, HPV225_RS06160, HPV225_RS01135, HPV225_RS01055, HPV225_RS07740, WP_000656887.1, WP_000593769.1, HPV225_RS07570, HPV225_RS00015, WP_001142294.1, HPV225_RS04170, HPV225_RS01615, WP_000833971.1, HPV225_RS00960, HPV225_RS01930, WP_000815188.1